One subsystem of bsubtilis (hollowjellyfish0405/GEM-Analysis-gapseq-AlphaGEM-Zebrafish), a genome-scale metabolic model of an organism or community that the file does not name: 5 reactions and 3 genes.

1. N6-(1,2-dicarboxyethyl)AMP AMP-lyase (fumarate-forming), EC 4.3.2.2
   Adenylosuccinate ⇌ AMP + Fumarate  (cytosol)
   Genes: sp_P12047_P12047

2. 1-(5'-Phosphoribosyl)-5-amino-4-(N-succinocarboxamide)-imidazole AMP-lyase, EC 4.3.2.2
   SAICAR ⇌ H+ + Fumarate + AICAR  (cytosol)
   Genes: sp_P12047_P12047

3. 10-Formyltetrahydrofolate:5'-phosphoribosyl-5-amino-4-imidazolecarboxamide formyltransferase, EC 2.1.2.3
   10-Formyltetrahydrofolate + AICAR ⇌ Tetrahydrofolate + FAICAR  (cytosol)
   Genes: sp_P12048_P12048

4. IMP 1,2-hydrolase (decyclizing), EC 3.5.4.10
   H2O + IMP ⇌ FAICAR  (cytosol)
   Genes: sp_P12048_P12048

5. 1-(5-Phosphoribosyl)-5-amino-4-carboxyimidazole:L-aspartate ligase (ADP-forming), EC 6.3.2.6
   ATP + L-Aspartate + 5'-Phosphoribosyl-4-carboxy-5-aminoimidazole → Phosphate + H+ + ADP + SAICAR  (cytosol)
   Genes: sp_P12046_P12046

Genes: sp_P12047_P12047, sp_P12048_P12048, sp_P12046_P12046

Subsystem: inosine-5'-phosphate biosynthesis II